Fatty acid synthesis in Escherichia coli 2534 86
Subsystem of AGORA2 Escherichia coli 2534 86, a genome-scale metabolic model of Escherichia coli 2534 86, version 2.01. It holds 131 reactions and 11 genes.

reaction | equation | compartment | EC | gene rule | PMID
3OAS2M3: 2-methylpropionyl-ACPmalonyl-[acyl-carrier-protein] C-acyltransferase (decarboxylating) | 2-methylpropionyl-ACP,isobutyryl-ACP + proton + Malonyl-[acyl-carrier protein] → 4-methyl-3-oxo-pentanoyl-ACP + acyl carrier protein + Carbon dioxide | cytosol | 2.3.1.41 | EC253486_RS16715 and EC253486_RS16735 | -
3OAR4M5: 4-methyl-3-oxo-pentanoyl-ACPNADP+ oxidoreductase | 4-methyl-3-oxo-pentanoyl-ACP + proton + Nicotinamide adenine dinucleotide phosphate - reduced ⇌ 4-methyl-3-hydroxy-pentanoyl-ACP + Nicotinamide adenine dinucleotide phosphate | cytosol | 1.1.1.100 | EC253486_RS16725 | -
3OAS3M4: 3-methylbutanoyl-ACPmalonyl-[acyl-carrier-protein] C-acyltransferase (decarboxylating) | 3-methylbutanoyl-ACP,isovaleryl-ACP + proton + Malonyl-[acyl-carrier protein] → 5-methyl-3-oxo-hexanoyl-ACP + acyl carrier protein + Carbon dioxide | cytosol | 2.3.1.41 | EC253486_RS16715 and EC253486_RS16735 | -
3OAR5M6: 5-methyl-3-oxo-hexanoyl-ACPNADP+ oxidoreductase | 5-methyl-3-oxo-hexanoyl-ACP + proton + Nicotinamide adenine dinucleotide phosphate - reduced ⇌ 5-methyl-3-hydroxy-hexanoyl-ACP + Nicotinamide adenine dinucleotide phosphate | cytosol | 1.1.1.100 | EC253486_RS16725 | -
3HAD5M6: 5-methyl-3-hydroxy-hexanoyl-ACP hydro-lyase | 5-methyl-3-hydroxy-hexanoyl-ACP → 5-methyl-trans-hex-2-enoyl-ACP + Water | cytosol | 4.2.1.59 | - | -
EAR5M6x: 5-methyl-trans-hex-2-enoyl-ACPNAD+ oxidoreductase (A-specific) | 5-methyl-trans-hex-2-enoyl-ACP + proton + Nicotinamide adenine dinucleotide - reduced → 5-methyl-hexanoyl-ACP + Nicotinamide adenine dinucleotide | cytosol | 1.3.1.9 | EC253486_RS15445 | -
3OAS5M6: 5-methyl-hexanoyl-ACPmalonyl-[acyl-carrier-protein] C-acyltransferase (decarboxylating) | 5-methyl-hexanoyl-ACP + proton + Malonyl-[acyl-carrier protein] → 7-methyl-3-oxo-octanoyl-ACP + acyl carrier protein + Carbon dioxide | cytosol | 2.3.1.41 | EC253486_RS16715 and EC253486_RS16735 | -
3OAR7M8: 7-methyl-3-oxo-octanoyl-ACPNADP+ oxidoreductase | 7-methyl-3-oxo-octanoyl-ACP + proton + Nicotinamide adenine dinucleotide phosphate - reduced ⇌ 7-methyl-3-hydroxy-octanoyl-ACP + Nicotinamide adenine dinucleotide phosphate | cytosol | 1.1.1.100 | EC253486_RS16725 | -
3HAD7M8: 7-methyl-3-hydroxy-octanoyl-ACP hydro-lyase | 7-methyl-3-hydroxy-octanoyl-ACP → 7-methyl-trans-oct-2-enoyl-ACP + Water | cytosol | 4.2.1.59 | - | -
EAR7M8x: 7-methyl-trans-oct-2-enoyl-ACPNAD+ oxidoreductase (A-specific) | 7-methyl-trans-oct-2-enoyl-ACP + proton + Nicotinamide adenine dinucleotide - reduced → 7-methyl-octanoyl-ACP + Nicotinamide adenine dinucleotide | cytosol | 1.3.1.9 | EC253486_RS15445 | -
3OAS7M8: 7-methyl-octanoyl-ACPmalonyl-[acyl-carrier-protein] C-acyltransferase (decarboxylating) | 7-methyl-octanoyl-ACP + proton + Malonyl-[acyl-carrier protein] → 9-methyl-3-oxo-decanoyl-ACP + acyl carrier protein + Carbon dioxide | cytosol | 2.3.1.41 | EC253486_RS16715 and EC253486_RS16735 | -
3OAR9M10: 9-methyl-3-oxo-decanoyl-ACPNADP+ oxidoreductase | 9-methyl-3-oxo-decanoyl-ACP + proton + Nicotinamide adenine dinucleotide phosphate - reduced ⇌ 9-methyl-3-hydroxy-decanoyl-ACP + Nicotinamide adenine dinucleotide phosphate | cytosol | 1.1.1.100 | EC253486_RS16725 | -
3HAD9M10: 9-methyl-3-hydroxy-decanoyl-ACP hydro-lyase | 9-methyl-3-hydroxy-decanoyl-ACP → 9-methyl-trans-dec-2-enoyl-ACP + Water | cytosol | 4.2.1.59 | - | -
EAR9M10x: 9-methyl-trans-dec-2-enoyl-ACPNAD+ oxidoreductase (A-specific) | 9-methyl-trans-dec-2-enoyl-ACP + proton + Nicotinamide adenine dinucleotide - reduced → 9-methyl-decanoyl-ACP + Nicotinamide adenine dinucleotide | cytosol | 1.3.1.9 | EC253486_RS15445 | -
3OAS9M10: 9-methyl-decanoyl-ACPmalonyl-[acyl-carrier-protein] C-acyltransferase (decarboxylating) | 9-methyl-decanoyl-ACP + proton + Malonyl-[acyl-carrier protein] → 11-methyl-3-oxo-dodecanoyl-ACP + acyl carrier protein + Carbon dioxide | cytosol | 2.3.1.41 | EC253486_RS16715 and EC253486_RS16735 | -
3OAR11M12: 11-methyl-3-oxo-dodecanoyl-ACPNADP+ oxidoreductase | 11-methyl-3-oxo-dodecanoyl-ACP + proton + Nicotinamide adenine dinucleotide phosphate - reduced ⇌ 11-methyl-3-hydroxy-dodecanoyl-ACP + Nicotinamide adenine dinucleotide phosphate | cytosol | 1.1.1.100 | EC253486_RS16725 | -
3HAD11M12: 11-methyl-3-hydroxy-dodecanoyl-ACP hydro-lyase | 11-methyl-3-hydroxy-dodecanoyl-ACP → 11-methyl-trans-dodec-2-enoyl-ACP + Water | cytosol | 4.2.1.59 | - | -
EAR11M12x: 11-methyl-trans-dodec-2-enoyl-ACPNAD+ oxidoreductase (A-specific) | 11-methyl-trans-dodec-2-enoyl-ACP + proton + Nicotinamide adenine dinucleotide - reduced → 11-methyl-dodecanoyl-ACP + Nicotinamide adenine dinucleotide | cytosol | 1.3.1.9 | EC253486_RS15445 | -
3OAS11M12: 11-methyl-dodecanoyl-ACPmalonyl-[acyl-carrier-protein] C-acyltransferase (decarboxylating) | 11-methyl-dodecanoyl-ACP + proton + Malonyl-[acyl-carrier protein] → 13-methyl-3-oxo-tetra-decanoyl-ACP + acyl carrier protein + Carbon dioxide | cytosol | 2.3.1.41 | EC253486_RS16715 and EC253486_RS16735 | -
3OAR13M14: 13-methyl-3-oxo-tetra-decanoyl-ACPNADP+ oxidoreductase | 13-methyl-3-oxo-tetra-decanoyl-ACP + proton + Nicotinamide adenine dinucleotide phosphate - reduced ⇌ 13-methyl-3-hydroxy-tetra-decanoyl-ACP + Nicotinamide adenine dinucleotide phosphate | cytosol | 1.1.1.100 | EC253486_RS16725 | -
3HAD13M14: 13-methyl-3-hydroxy-tetra-decanoyl-ACP hydro-lyase | 13-methyl-3-hydroxy-tetra-decanoyl-ACP → 13-methyl-trans-tetra-dec-2-enoyl-ACP + Water | cytosol | 4.2.1.59 | - | -
EAR13M14x: 13-methyl-trans-tetra-dec-2-enoyl-ACPNAD+ oxidoreductase (A-specific) | 13-methyl-trans-tetra-dec-2-enoyl-ACP + proton + Nicotinamide adenine dinucleotide - reduced → 13-methyl-tetra-decanoyl-ACP + Nicotinamide adenine dinucleotide | cytosol | 1.3.1.9 | EC253486_RS15445 | -
3OAS13M14: 13-methyl-tetra-decanoyl-ACPmalonyl-[acyl-carrier-protein] C-acyltransferase (decarboxylating) | 13-methyl-tetra-decanoyl-ACP + proton + Malonyl-[acyl-carrier protein] → 15-methyl-3-oxo-hexa-decanoyl-ACP + acyl carrier protein + Carbon dioxide | cytosol | 2.3.1.41 | EC253486_RS16715 and EC253486_RS16735 | -
3OAR15M16: 15-methyl-3-oxo-hexa-decanoyl-ACPNADP+ oxidoreductase | 15-methyl-3-oxo-hexa-decanoyl-ACP + proton + Nicotinamide adenine dinucleotide phosphate - reduced ⇌ 15-methyl-3-hydroxy-hexa-decanoyl-ACP + Nicotinamide adenine dinucleotide phosphate | cytosol | 1.1.1.100 | EC253486_RS16725 | -
3HAD15M16: 15-methyl-3-hydroxy-hexa-decanoyl-ACP hydro-lyase | 15-methyl-3-hydroxy-hexa-decanoyl-ACP → 15-methyl-trans-hexa-dec-2-enoyl-ACP + Water | cytosol | 4.2.1.59 | - | -
EAR15M16x: 15-methyl-trans-hexa-dec-2-enoyl-ACPNAD+ oxidoreductase (A-specific) | 15-methyl-trans-hexa-dec-2-enoyl-ACP + proton + Nicotinamide adenine dinucleotide - reduced → 15-methyl-hexa-decanoyl-ACP + Nicotinamide adenine dinucleotide | cytosol | 1.3.1.9 | EC253486_RS15445 | -
3OAS4M3O6: 4-methyl-3-oxo-hexanoyl-ACPmalonyl-[acyl-carrier-protein] C-acyltransferase (decarboxylating) | 2-methylbutanoyl-ACP,2-methylbutyryl-ACP + proton + Malonyl-[acyl-carrier protein] → 4-methyl-3-oxo-hexanoyl-ACP + acyl carrier protein + Carbon dioxide | cytosol | 2.3.1.41 | EC253486_RS16735 and EC253486_RS16715 | -
3OAR4M6: 4-methyl-3-oxo-hexanoyl-ACPNADP+ oxidoreductase | 4-methyl-3-oxo-hexanoyl-ACP + proton + Nicotinamide adenine dinucleotide phosphate - reduced ⇌ 4-methyl-3-hydroxy-hexanoyl-ACP + Nicotinamide adenine dinucleotide phosphate | cytosol | 1.1.1.100 | EC253486_RS16725 | -
3HAD4M6: 4-methyl-3-hydroxy-hexanoyl-ACP hydro-lyase | 4-methyl-3-hydroxy-hexanoyl-ACP → 4-methyl-trans-hex-2-enoyl-ACP + Water | cytosol | 4.2.1.59 | - | -
EAR4M6x: 4-methyl-trans-hex-2-enoyl-ACPNAD+ oxidoreductase (A-specific) | 4-methyl-trans-hex-2-enoyl-ACP + proton + Nicotinamide adenine dinucleotide - reduced → 4-methyl-hexanoyl-ACP + Nicotinamide adenine dinucleotide | cytosol | 1.3.1.9 | EC253486_RS15445 | -
3OAS4M6: 4-methyl-hexanoyl-ACPmalonyl-[acyl-carrier-protein] C-acyltransferase (decarboxylating) | 4-methyl-hexanoyl-ACP + proton + Malonyl-[acyl-carrier protein] → 6-methyl-3-oxo-octanoyl-ACP + acyl carrier protein + Carbon dioxide | cytosol | 2.3.1.41 | EC253486_RS16735 and EC253486_RS16715 | -
3OAR6M8: 6-methyl-3-oxo-octanoyl-ACPNADP+ oxidoreductase | 6-methyl-3-oxo-octanoyl-ACP + proton + Nicotinamide adenine dinucleotide phosphate - reduced ⇌ 6-methyl-3-hydroxy-octanoyl-ACP + Nicotinamide adenine dinucleotide phosphate | cytosol | 1.1.1.100 | EC253486_RS16725 | -
3HAD6M8: 6-methyl-3-hydroxy-octanoyl-ACP hydro-lyase | 6-methyl-3-hydroxy-octanoyl-ACP → 6-methyl-trans-oct-2-enoyl-ACP + Water | cytosol | 4.2.1.59 | - | -
EAR6M8x: 6-methyl-trans-oct-2-enoyl-ACPNAD+ oxidoreductase (A-specific) | 6-methyl-trans-oct-2-enoyl-ACP + proton + Nicotinamide adenine dinucleotide - reduced → 6-methyl-octanoyl-ACP + Nicotinamide adenine dinucleotide | cytosol | 1.3.1.9 | EC253486_RS15445 | -
3OAS6M8: 6-methyl-octanoyl-ACPmalonyl-[acyl-carrier-protein] C-acyltransferase (decarboxylating) | 6-methyl-octanoyl-ACP + proton + Malonyl-[acyl-carrier protein] → 8-methyl-3-oxo-decanoyl-ACP + acyl carrier protein + Carbon dioxide | cytosol | 2.3.1.41 | EC253486_RS16715 and EC253486_RS16735 | -
3OAR8M10: 8-methyl-3-oxo-decanoyl-ACPNADP+ oxidoreductase | 8-methyl-3-oxo-decanoyl-ACP + proton + Nicotinamide adenine dinucleotide phosphate - reduced ⇌ 8-methyl-3-hydroxy-decanoyl-ACP + Nicotinamide adenine dinucleotide phosphate | cytosol | 1.1.1.100 | EC253486_RS16725 | -
3HAD8M10: 8-methyl-3-hydroxy-decanoyl-ACP hydro-lyase | 8-methyl-3-hydroxy-decanoyl-ACP → 8-methyl-trans-dec-2-enoyl-ACP + Water | cytosol | 4.2.1.59 | - | -
EAR8M10x: 8-methyl-trans-dec-2-enoyl-ACPNAD+ oxidoreductase (A-specific) | 8-methyl-trans-dec-2-enoyl-ACP + proton + Nicotinamide adenine dinucleotide - reduced → 8-methyl-decanoyl-ACP + Nicotinamide adenine dinucleotide | cytosol | 1.3.1.9 | EC253486_RS15445 | -
3OAS8M10: 8-methyl-decanoyl-ACPmalonyl-[acyl-carrier-protein] C-acyltransferase (decarboxylating) | 8-methyl-decanoyl-ACP + proton + Malonyl-[acyl-carrier protein] → 10-methyl-3-oxo-dodecanoyl-ACP + acyl carrier protein + Carbon dioxide | cytosol | 2.3.1.41 | EC253486_RS16735 and EC253486_RS16715 | -
3OAR10M12: 10-methyl-3-oxo-dodecanoyl-ACPNADP+ oxidoreductase | 10-methyl-3-oxo-dodecanoyl-ACP + proton + Nicotinamide adenine dinucleotide phosphate - reduced ⇌ 10-methyl-3-hydroxy-dodecanoyl-ACP + Nicotinamide adenine dinucleotide phosphate | cytosol | 1.1.1.100 | EC253486_RS16725 | -
3HAD10M12: 10-methyl-3-hydroxy-dodecanoyl-ACP hydro-lyase | 10-methyl-3-hydroxy-dodecanoyl-ACP → 10-methyl-trans-dodec-2-enoyl-ACP + Water | cytosol | 4.2.1.59 | - | -
EAR10M12x: 10-methyl-trans-dodec-2-enoyl-ACPNAD+ oxidoreductase (A-specific) | 10-methyl-trans-dodec-2-enoyl-ACP + proton + Nicotinamide adenine dinucleotide - reduced → 10-methyl-dodecanoyl-ACP + Nicotinamide adenine dinucleotide | cytosol | 1.3.1.9 | EC253486_RS15445 | -
3OAS10M12: 10-methyl-dodecanoyl-ACPmalonyl-[acyl-carrier-protein] C-acyltransferase (decarboxylating) | 10-methyl-dodecanoyl-ACP + proton + Malonyl-[acyl-carrier protein] → 12-methyl-3-oxo-tetra-decanoyl-ACP + acyl carrier protein + Carbon dioxide | cytosol | 2.3.1.41 | EC253486_RS16715 and EC253486_RS16735 | -
3OAR12M14: 12-methyl-3-oxo-tetra-decanoyl-ACPNADP+ oxidoreductase | 12-methyl-3-oxo-tetra-decanoyl-ACP + proton + Nicotinamide adenine dinucleotide phosphate - reduced ⇌ 12-methyl-3-hydroxy-tetra-decanoyl-ACP + Nicotinamide adenine dinucleotide phosphate | cytosol | 1.1.1.100 | EC253486_RS16725 | -
3HAD12M14: 12-methyl-3-hydroxy-tetra-decanoyl-ACP hydro-lyase | 12-methyl-3-hydroxy-tetra-decanoyl-ACP → 12-methyl-trans-tetra-dec-2-enoyl-ACP + Water | cytosol | 4.2.1.59 | - | -
EAR12M14x: 12-methyl-trans-tetra-dec-2-enoyl-ACPNAD+ oxidoreductase (A-specific) | 12-methyl-trans-tetra-dec-2-enoyl-ACP + proton + Nicotinamide adenine dinucleotide - reduced → 12-methyl-tetra-decanoyl-ACP + Nicotinamide adenine dinucleotide | cytosol | 1.3.1.9 | EC253486_RS15445 | -
3OAS12M14: 12-methyl-tetra-decanoyl-ACPmalonyl-[acyl-carrier-protein] C-acyltransferase (decarboxylating) | 12-methyl-tetra-decanoyl-ACP + proton + Malonyl-[acyl-carrier protein] → 14-methyl-3-oxo-hexa-decanoyl-ACP + acyl carrier protein + Carbon dioxide | cytosol | 2.3.1.41 | EC253486_RS16735 and EC253486_RS16715 | -
3OAR14M16: 14-methyl-3-oxo-hexa-decanoyl-ACPNADP+ oxidoreductase | 14-methyl-3-oxo-hexa-decanoyl-ACP + proton + Nicotinamide adenine dinucleotide phosphate - reduced ⇌ 14-methyl-3-hydroxy-hexa-decanoyl-ACP + Nicotinamide adenine dinucleotide phosphate | cytosol | 1.1.1.100 | EC253486_RS16725 | -
3HAD14M16: 14-methyl-3-hydroxy-hexa-decanoyl-ACP hydro-lyase | 14-methyl-3-hydroxy-hexa-decanoyl-ACP → 14-methyl-trans-hexa-dec-2-enoyl-ACP + Water | cytosol | 4.2.1.59 | - | -
EAR14M16x: 14-methyl-trans-hexa-dec-2-enoyl-ACPNAD+ oxidoreductase (A-specific) | 14-methyl-trans-hexa-dec-2-enoyl-ACP + proton + Nicotinamide adenine dinucleotide - reduced → 14-methyl-hexa-decanoyl-ACP + Nicotinamide adenine dinucleotide | cytosol | 1.3.1.9 | EC253486_RS15445 | -
EAR10M11x: 10-methyl-trans-undec-2-enoyl-ACPNAD+ oxidoreductase (A-specific) | 10-methyl-trans-undec-2-enoyl-ACP + proton + Nicotinamide adenine dinucleotide - reduced → 10-methyl-undecanoyl-ACP + Nicotinamide adenine dinucleotide | cytosol | 1.3.1.9 | EC253486_RS15445 | -
3OAS10M11: 10-methyl-undecanoyl-ACPmalonyl-[acyl-carrier-protein] C-acyltransferase (decarboxylating) | 10-methyl-undecanoyl-ACP + proton + Malonyl-[acyl-carrier protein] → 12-methyl-3-oxo-tridecanoyl-ACP + acyl carrier protein + Carbon dioxide | cytosol | 2.3.1.41 | EC253486_RS16715 and EC253486_RS16735 | -
3OAR12M13: 12-methyl-3-oxo-tridecanoyl-ACPNADP+ oxidoreductase | 12-methyl-3-oxo-tridecanoyl-ACP + proton + Nicotinamide adenine dinucleotide phosphate - reduced ⇌ 12-methyl-3-hydroxy-tridecanoyl-ACP + Nicotinamide adenine dinucleotide phosphate | cytosol | 1.1.1.100 | EC253486_RS16725 | -
EAR12M13x: 12-methyl-trans-tridec-2-enoyl-ACPNAD+ oxidoreductase (A-specific) | 12-methyl-trans-tridec-2-enoyl-ACP + proton + Nicotinamide adenine dinucleotide - reduced → 12-methyl-tridecanoyl-ACP + Nicotinamide adenine dinucleotide | cytosol | 1.3.1.9 | EC253486_RS15445 | -
3OAS12M13: 12-methyl-tridecanoyl-ACPmalonyl-[acyl-carrier-protein] C-acyltransferase (decarboxylating) | 12-methyl-tridecanoyl-ACP + proton + Malonyl-[acyl-carrier protein] → 14-methyl-3-oxo-pentadecanoyl-ACP + acyl carrier protein + Carbon dioxide | cytosol | 2.3.1.41 | EC253486_RS16735 and EC253486_RS16715 | -
3OAR14M15: 14-methyl-3-oxo-pentadecanoyl-ACPNADP+ oxidoreductase | 14-methyl-3-oxo-pentadecanoyl-ACP + proton + Nicotinamide adenine dinucleotide phosphate - reduced ⇌ 14-methyl-3-hydroxy-pentadecanoyl-ACP + Nicotinamide adenine dinucleotide phosphate | cytosol | 1.1.1.100 | EC253486_RS16725 | -
EAR14M15x: 14-methyl-trans-pentadec-2-enoyl-ACPNAD+ oxidoreductase (A-specific) | 14-methyl-trans-pentadec-2-enoyl-ACP + proton + Nicotinamide adenine dinucleotide - reduced → 14-methyl-pentadecanoyl-ACP + Nicotinamide adenine dinucleotide | cytosol | 1.3.1.9 | EC253486_RS15445 | -
EAR4M5x: 4-methyl-trans-pent-2-enoyl-ACPNAD+ oxidoreductase (A-specific) | 4-methyl-trans-pent-2-enoyl-ACP + proton + Nicotinamide adenine dinucleotide - reduced → 4-methyl-pentanoyl-ACP + Nicotinamide adenine dinucleotide | cytosol | 1.3.1.9 | EC253486_RS15445 | -
3OAS4M5: 4-methyl-pentanoyl-ACPmalonyl-[acyl-carrier-protein] C-acyltransferase (decarboxylating) | 4-methyl-pentanoyl-ACP + proton + Malonyl-[acyl-carrier protein] → 6-methyl-3-oxo-heptanoyl-ACP + acyl carrier protein + Carbon dioxide | cytosol | 2.3.1.41 | EC253486_RS16735 and EC253486_RS16715 | -
3OAR6M7: 6-methyl-3-oxo-heptanoyl-ACPNADP+ oxidoreductase | 6-methyl-3-oxo-heptanoyl-ACP + proton + Nicotinamide adenine dinucleotide phosphate - reduced ⇌ 6-methyl-3-hydroxy-heptanoyl-ACP + Nicotinamide adenine dinucleotide phosphate | cytosol | 1.1.1.100 | EC253486_RS16725 | -
EAR6M7x: 6-methyl-trans-hept-2-enoyl-ACPNAD+ oxidoreductase (A-specific) | 6-methyl-trans-hept-2-enoyl-ACP + proton + Nicotinamide adenine dinucleotide - reduced → 6-methyl-heptanoyl-ACP + Nicotinamide adenine dinucleotide | cytosol | 1.3.1.9 | EC253486_RS15445 | -
3OAS6M7: 6-methyl-heptanoyl-ACPmalonyl-[acyl-carrier-protein] C-acyltransferase (decarboxylating) | 6-methyl-heptanoyl-ACP + proton + Malonyl-[acyl-carrier protein] → 8-methyl-3-oxo-nonanoyl-ACP + acyl carrier protein + Carbon dioxide | cytosol | 2.3.1.41 | EC253486_RS16715 and EC253486_RS16735 | -
3OAR8M9: 8-methyl-3-oxo-nonanoyl-ACPNADP+ oxidoreductase | 8-methyl-3-oxo-nonanoyl-ACP + proton + Nicotinamide adenine dinucleotide phosphate - reduced ⇌ 8-methyl-3-hydroxy-nonanoyl-ACP + Nicotinamide adenine dinucleotide phosphate | cytosol | 1.1.1.100 | EC253486_RS16725 | -
EAR8M9x: 8-methyl-trans-non-2-enoyl-ACPNAD+ oxidoreductase (A-specific) | 8-methyl-trans-non-2-enoyl-ACP + proton + Nicotinamide adenine dinucleotide - reduced → 8-methyl-nonanoyl-ACP + Nicotinamide adenine dinucleotide | cytosol | 1.3.1.9 | EC253486_RS15445 | -
3OAS8M9: 8-methyl-nonanoyl-ACPmalonyl-[acyl-carrier-protein] C-acyltransferase (decarboxylating) | 8-methyl-nonanoyl-ACP + proton + Malonyl-[acyl-carrier protein] → 10-methyl-3-oxo-undecanoyl-ACP + acyl carrier protein + Carbon dioxide | cytosol | 2.3.1.41 | EC253486_RS16735 and EC253486_RS16715 | -
3OAR10M11: 10-methyl-3-oxo-undecanoyl-ACPNADP+ oxidoreductase | 10-methyl-3-oxo-undecanoyl-ACP + proton + Nicotinamide adenine dinucleotide phosphate - reduced ⇌ 10-methyl-3-hydroxy-undecanoyl-ACP + Nicotinamide adenine dinucleotide phosphate | cytosol | 1.1.1.100 | EC253486_RS16725 | -
ECOAH12: 3-hydroxyacyl-CoA dehydratase (3-hydroxyisobutyryl-CoA) | 2-Methylprop-2-enoyl-CoA + Water → (S)-3-Hydroxyisobutyryl-CoA | cytosol | 4.2.1.17 | EC253486_RS09690 or EC253486_RS02200 | -
ECOAH9: 2-Methylprop-2-enoyl-CoA (2-Methylbut-2-enoyl-CoA) | 2-methylcrotonoyl-CoA(4-) + Water ⇌ (2S,3S)-3-hydroxy-2-methylbutanoyl-CoA(4-) | cytosol | 4.2.1.17 | EC253486_RS02200 or EC253486_RS09690 | -
HACD9: 3-hydroxyacyl-CoA dehydrogenase (2-Methylacetoacetyl-CoA) | (2S,3S)-3-hydroxy-2-methylbutanoyl-CoA(4-) + Nicotinamide adenine dinucleotide ⇌ 2-methylacetoacetyl-CoA(4-) + proton + Nicotinamide adenine dinucleotide - reduced | cytosol | 1.1.1.35 | ((EC253486_RS02200 or EC253486_RS09690) and unknown gene) or (EC253486_RS09690 or EC253486_RS02200) | -
FACOAL140i: Fatty-Acid- Coenzyme A Ligase (Tetradecanoate) | ATP + Coenzyme A + tetradecanoate (n-C14:0) → AMP + Diphosphate + Tetradecanoyl-CoA (n-C14:0CoA) | cytosol | 6.2.1.3 | WP_032178801.1 or EC253486_RS12710 | -
FACOAL160i: C160 Fatty Acid Activation | ATP + Coenzyme A + Hexadecanoate (n-C16:0) → AMP + Palmitoyl-CoA (n-C16:0CoA) + Diphosphate | cytosol | 6.2.1.3 | EC253486_RS12710 or WP_032178801.1 | -
FACOAL161: Fatty-Acid- Coenzyme A Ligase (Hexadecenoate) | ATP + Coenzyme A + Hexadecenoate (n-C16:1) ⇌ AMP + Hexadecenoyl-CoA (n-C16:1CoA) + Diphosphate | cytosol | - | WP_032178801.1 or EC253486_RS12710 | -
FACOAL180i: C180 Fatty Acid Activation | ATP + Coenzyme A + octadecanoate (n-C18:0) → AMP + Diphosphate + Stearoyl-CoA (n-C18:0CoA) | cytosol | 6.2.1.3 | WP_032178801.1 or EC253486_RS12710 | -
FACOAL181i: C181 Fatty Acid Activation | ATP + Coenzyme A + octadecenoate (n-C18:1) → AMP + Octadecenoyl-CoA (n-C18:1CoA) + Diphosphate | cytosol | 6.2.1.3 | WP_032178801.1 or EC253486_RS12710 | -
FACOALAI15: fatty-acid--CoA ligase (ANTEISO15) | ATP + Coenzyme A + Fatty acid (Anteiso-C15:0) ⇌ fa4coa,Anteiso-C15:0 CoA Anteisopentadecanoyl-CoA + AMP + Diphosphate | cytosol | 6.2.1.3 | EC253486_RS12710 or WP_032178801.1 | -
FACOALAI17: fatty-acid--CoA ligase (ANTEISO17) | ATP + Coenzyme A + Fatty acid (Anteiso-C17:0) ⇌ fa12coa,Anteiso-C17:0 CoA Anteisoheptadecanoyl-CoA + AMP + Diphosphate | cytosol | 6.2.1.3 | WP_032178801.1 or EC253486_RS12710 | -
FACOALI14: fatty-acid--CoA ligase (ISO14) | ATP + Coenzyme A + Fatty acid (Iso-C14:0) ⇌ AMP + fa1coa,Iso-C14:0 CoA Isotetradecanoyl-CoA + Diphosphate | cytosol | 6.2.1.3 | WP_032178801.1 or EC253486_RS12710 | -
FACOALI15: fatty-acid--CoA ligase (ISO15) | ATP + Coenzyme A + Fatty acid (Iso-C15:0) ⇌ AMP + fa3coa,Iso-C15:0 CoA Isopentadecanoyl-CoA + Diphosphate | cytosol | 6.2.1.3 | EC253486_RS12710 or WP_032178801.1 | -
FACOALI16: fatty-acid--CoA ligase (ISO16) | ATP + Coenzyme A + Fatty acid (iso-C16:0) ⇌ AMP + fa6coa,Iso-C16:0 CoA Isohexadecanoyl-CoA + Diphosphate | cytosol | 6.2.1.3 | EC253486_RS12710 or WP_032178801.1 | -
FACOALI17: fatty-acid--CoA ligase (ISO17) | ATP + Coenzyme A + Fatty acid (Iso-C17:0) ⇌ AMP + fa11coa, Iso-C17:0 CoA Isoheptadecanoyl-CoA + Diphosphate | cytosol | 6.2.1.3 | WP_032178801.1 or EC253486_RS12710 | -
HACD1: 3-hydroxyacyl-CoA dehydrogenase (acetoacetyl-CoA) | Acetoacetyl-CoA + proton + Nicotinamide adenine dinucleotide - reduced ⇌ (S)-3-hydroxybutanoyl-CoA(4-) + Nicotinamide adenine dinucleotide | cytosol | 1.1.1.35 | ((EC253486_RS09690 or EC253486_RS02200) and unknown gene) or (EC253486_RS09690 or EC253486_RS02200) | -
ECOAH1: 3-hydroxyacyl-CoA dehydratase (3-hydroxybutanoyl-CoA) | (S)-3-hydroxybutanoyl-CoA(4-) ⇌ crotonoyl-CoA(4-) + Water | cytosol | 4.2.1.17 | EC253486_RS09690 or EC253486_RS02200 | -
HACD2: 3-hydroxyacyl-CoA dehydrogenase (3-oxohexanoyl-CoA) | 3-Oxohexanoyl-CoA + proton + Nicotinamide adenine dinucleotide - reduced ⇌ (S)-3-Hydroxyhexanoyl-CoA + Nicotinamide adenine dinucleotide | cytosol | 1.1.1.35 | ((EC253486_RS09690 or EC253486_RS02200) and unknown gene) or (EC253486_RS02200 or EC253486_RS09690) | -
HACD3: 3-hydroxyacyl-CoA dehydrogenase (3-oxooctanoyl-CoA) | 3-Oxooctanoyl-CoA + proton + Nicotinamide adenine dinucleotide - reduced ⇌ (S)-3-Hydroxyoctanoyl-CoA + Nicotinamide adenine dinucleotide | cytosol | 1.1.1.35 | (unknown gene and (EC253486_RS09690 or EC253486_RS02200)) or (EC253486_RS02200 or EC253486_RS09690) | -
ECOAH3: 3-hydroxyacyl-CoA dehydratase (3-hydroxyoctanoyl-CoA) | (S)-3-Hydroxyoctanoyl-CoA ⇌ Water + trans-Oct-2-enoyl-CoA | cytosol | 4.2.1.17 | EC253486_RS02200 or EC253486_RS09690 | -
HACD4: 3-hydroxyacyl-CoA dehydrogenase (3-oxodecanoyl-CoA) | 3-Oxodecanoyl-CoA + proton + Nicotinamide adenine dinucleotide - reduced ⇌ (S)-3-Hydroxydecanoyl-CoA + Nicotinamide adenine dinucleotide | cytosol | 1.1.1.35 | ((EC253486_RS09690 or EC253486_RS02200) and unknown gene) or (EC253486_RS09690 or EC253486_RS02200) | -
ECOAH4: 3-hydroxyacyl-CoA dehydratase (3-hydroxydecanoyl-CoA) | (S)-3-Hydroxydecanoyl-CoA ⇌ trans-Dec-2-enoyl-CoA + Water | cytosol | 4.2.1.17 | EC253486_RS02200 or EC253486_RS09690 | -
HACD5: 3-hydroxyacyl-CoA dehydrogenase (3-oxododecanoyl-CoA) | 3-Oxododecanoyl-CoA + proton + Nicotinamide adenine dinucleotide - reduced ⇌ (S)-3-Hydroxydodecanoyl-CoA + Nicotinamide adenine dinucleotide | cytosol | 1.1.1.35 | (unknown gene and (EC253486_RS09690 or EC253486_RS02200)) or (EC253486_RS02200 or EC253486_RS09690) | -
ECOAH5: 3-hydroxyacyl-CoA dehydratase (3-hydroxydodecanoyl-CoA) | (S)-3-Hydroxydodecanoyl-CoA ⇌ trans-Dodec-2-enoyl-CoA + Water | cytosol | 4.2.1.17 | EC253486_RS02200 or EC253486_RS09690 | -
HACD6: 3-hydroxyacyl-CoA dehydrogenase (3-oxotetradecanoyl-CoA) | 3-Oxotetradecanoyl-CoA + proton + Nicotinamide adenine dinucleotide - reduced ⇌ (S)-3-Hydroxytetradecanoyl-CoA + Nicotinamide adenine dinucleotide | cytosol | 1.1.1.35 | ((EC253486_RS09690 or EC253486_RS02200) and unknown gene) or (EC253486_RS02200 or EC253486_RS09690) | -
ECOAH6: 3-hydroxyacyl-CoA dehydratase (3-hydroxytetradecanoyl-CoA) | (S)-3-Hydroxytetradecanoyl-CoA ⇌ Water + trans-Tetradec-2-enoyl-CoA | cytosol | 4.2.1.17 | EC253486_RS02200 or EC253486_RS09690 | -
HACD7: 3-hydroxyacyl-CoA dehydrogenase (3-oxohexadecanoyl-CoA) | 3-oxopalmitoyl-CoA(4-) + proton + Nicotinamide adenine dinucleotide - reduced ⇌ (S)-3-Hydroxyhexadecanoyl-CoA + Nicotinamide adenine dinucleotide | cytosol | 1.1.1.35 | (unknown gene and (EC253486_RS09690 or EC253486_RS02200)) or (EC253486_RS02200 or EC253486_RS09690) | -
ECOAH7: 3-hydroxyacyl-CoA dehydratase (3-hydroxyhexadecanoyl-CoA) | (S)-3-Hydroxyhexadecanoyl-CoA ⇌ Water + trans-Hexadec-2-enoyl-CoA | cytosol | 4.2.1.17 | EC253486_RS09690 or EC253486_RS02200 | -
HADPCOADH3: 3-hydroxyadipyl-CoA dehydrogenase (NADH) | (3S)-3-Hydroxyadipyl-CoA + Nicotinamide adenine dinucleotide → proton + Nicotinamide adenine dinucleotide - reduced + 3-Oxoadipyl-CoA | cytosol | 1.1.1.35 | (unknown gene and (EC253486_RS02200 or EC253486_RS09690)) or (EC253486_RS02200 or EC253486_RS09690) | -
KAS14: beta-ketoacyl-ACP synthase | Acetyl-ACP + proton + Malonyl-[acyl-carrier protein] → acyl carrier protein + Acetoacetyl-ACP + Carbon dioxide | cytosol | 2.3.1.41 | (EC253486_RS16735 and EC253486_RS16715) or EC253486_RS09775 | -
3OAR40: 3-oxoacyl-[acyl-carrier-protein] reductase (n-C4:0) | Acetoacetyl-ACP + proton + Nicotinamide adenine dinucleotide phosphate - reduced ⇌ (3R)-3-Hydroxyacyl-[acyl-carrier protein] + Nicotinamide adenine dinucleotide phosphate | cytosol | 1.1.1.100 | EC253486_RS16725 | -
3HAD40: 3-hydroxyacyl-[acyl-carrier-protein] dehydratase (n-C4:0) | (3R)-3-Hydroxyacyl-[acyl-carrier protein] → But-2-enoyl-[acyl-carrier protein] + Water | cytosol | 4.2.1.59 | - | -
EAR40x: enoyl-[acyl-carrier-protein] reductase (NADH) (n-C4:0) | But-2-enoyl-[acyl-carrier protein] + proton + Nicotinamide adenine dinucleotide - reduced → Butyryl-ACP (n-C4:0ACP) + Nicotinamide adenine dinucleotide | cytosol | 1.3.1.9 | EC253486_RS15445 | -
3OAS60: 3-oxoacyl-[acyl-carrier-protein] synthase (n-C6:0) | Butyryl-ACP (n-C4:0ACP) + proton + Malonyl-[acyl-carrier protein] → 3-Oxohexanoyl-[acyl-carrier protein] + acyl carrier protein + Carbon dioxide | cytosol | 2.3.1.41 | (EC253486_RS16735 and EC253486_RS16715) or EC253486_RS09775 | -
3OAR60: 3-oxoacyl-[acyl-carrier-protein] reductase (n-C6:0) | 3-Oxohexanoyl-[acyl-carrier protein] + proton + Nicotinamide adenine dinucleotide phosphate - reduced ⇌ (R)-3-Hydroxyhexanoyl-[acyl-carrier protein] + Nicotinamide adenine dinucleotide phosphate | cytosol | 1.1.1.100 | EC253486_RS16725 | -
3HAD60: 3-hydroxyacyl-[acyl-carrier-protein] dehydratase (n-C6:0) | (R)-3-Hydroxyhexanoyl-[acyl-carrier protein] → Water + trans-Hex-2-enoyl-[acyl-carrier protein] | cytosol | 4.2.1.59 | - | -
EAR60x: enoyl-[acyl-carrier-protein] reductase (NADH) (n-C6:0) | proton + Nicotinamide adenine dinucleotide - reduced + trans-Hex-2-enoyl-[acyl-carrier protein] → Hexanoyl-ACP (n-C6:0ACP) + Nicotinamide adenine dinucleotide | cytosol | 1.3.1.9 | EC253486_RS15445 | -
3OAS80: 3-oxoacyl-[acyl-carrier-protein] synthase (n-C8:0) | proton + Hexanoyl-ACP (n-C6:0ACP) + Malonyl-[acyl-carrier protein] → 3-Oxooctanoyl-[acyl-carrier protein] + acyl carrier protein + Carbon dioxide | cytosol | 2.3.1.41 | (EC253486_RS16715 and EC253486_RS16735) or EC253486_RS09775 | -
3OAR80: 3-oxoacyl-[acyl-carrier-protein] reductase (n-C8:0) | 3-Oxooctanoyl-[acyl-carrier protein] + proton + Nicotinamide adenine dinucleotide phosphate - reduced ⇌ (R)-3-Hydroxyoctanoyl-[acyl-carrier protein] + Nicotinamide adenine dinucleotide phosphate | cytosol | 1.1.1.100 | EC253486_RS16725 | -
3HAD80: 3-hydroxyacyl-[acyl-carrier-protein] dehydratase (n-C8:0) | (R)-3-Hydroxyoctanoyl-[acyl-carrier protein] → Water + trans-Oct-2-enoyl-[acyl-carrier protein] | cytosol | 4.2.1.59 | - | -
EAR80x: enoyl-[acyl-carrier-protein] reductase (NADH) (n-C8:0) | proton + Nicotinamide adenine dinucleotide - reduced + trans-Oct-2-enoyl-[acyl-carrier protein] → Nicotinamide adenine dinucleotide + Octanoyl-ACP (n-C8:0ACP) | cytosol | 1.3.1.9 | EC253486_RS15445 | -
3OAS100: 3-oxoacyl-[acyl-carrier-protein] synthase (n-C10:0) | proton + Malonyl-[acyl-carrier protein] + Octanoyl-ACP (n-C8:0ACP) → 3-Oxodecanoyl-[acyl-carrier protein] + acyl carrier protein + Carbon dioxide | cytosol | 2.3.1.41 | (EC253486_RS16715 and EC253486_RS16735) or EC253486_RS09775 | -
3OAR100: 3-oxoacyl-[acyl-carrier-protein] reductase (n-C10:0) | 3-Oxodecanoyl-[acyl-carrier protein] + proton + Nicotinamide adenine dinucleotide phosphate - reduced ⇌ (R)-3-Hydroxydecanoyl-[acyl-carrier protein] + Nicotinamide adenine dinucleotide phosphate | cytosol | 1.1.1.100 | EC253486_RS16725 | -
3HAD100: 3-hydroxyacyl-[acyl-carrier-protein] dehydratase (n-C10:0) | (R)-3-Hydroxydecanoyl-[acyl-carrier protein] → Water + trans-Dec-2-enoyl-[acyl-carrier protein] | cytosol | 4.2.1.59 | - | -
EAR100x: enoyl-[acyl-carrier-protein] reductase (NADH) (n-C10:0) | proton + Nicotinamide adenine dinucleotide - reduced + trans-Dec-2-enoyl-[acyl-carrier protein] → Decanoyl-ACP (n-C10:0ACP) + Nicotinamide adenine dinucleotide | cytosol | 1.3.1.9 | EC253486_RS15445 | -
3OAS120: 3-oxoacyl-[acyl-carrier-protein] synthase (n-C12:0) | Decanoyl-ACP (n-C10:0ACP) + proton + Malonyl-[acyl-carrier protein] → 3-Oxododecanoyl-[acyl-carrier protein] + acyl carrier protein + Carbon dioxide | cytosol | 2.3.1.41 | (EC253486_RS16715 and EC253486_RS16735) or EC253486_RS09775 | -
3OAR120: 3-oxoacyl-[acyl-carrier-protein] reductase (n-C12:0) | 3-Oxododecanoyl-[acyl-carrier protein] + proton + Nicotinamide adenine dinucleotide phosphate - reduced ⇌ (R)-3-Hydroxydodecanoyl-[acyl-carrier protein] + Nicotinamide adenine dinucleotide phosphate | cytosol | 1.1.1.100 | EC253486_RS16725 | -
3HAD120: 3-hydroxyacyl-[acyl-carrier-protein] dehydratase (n-C12:0) | (R)-3-Hydroxydodecanoyl-[acyl-carrier protein] → Water + trans-Dodec-2-enoyl-[acyl-carrier protein] | cytosol | 4.2.1.59 | - | -
EAR120x: enoyl-[acyl-carrier-protein] reductase (NADH) (n-C12:0) | proton + Nicotinamide adenine dinucleotide - reduced + trans-Dodec-2-enoyl-[acyl-carrier protein] → Dodecanoyl-ACP (n-C12:0ACP) + Nicotinamide adenine dinucleotide | cytosol | 1.3.1.9 | EC253486_RS15445 | -
3OAS140: 3-oxoacyl-[acyl-carrier-protein] synthase (n-C14:0) | Dodecanoyl-ACP (n-C12:0ACP) + proton + Malonyl-[acyl-carrier protein] → 3-Oxotetradecanoyl-[acyl-carrier protein] + acyl carrier protein + Carbon dioxide | cytosol | 2.3.1.41 | (EC253486_RS16735 and EC253486_RS16715) or EC253486_RS09775 | -
3OAR140: 3-oxoacyl-[acyl-carrier-protein] reductase (n-C14:0) | 3-Oxotetradecanoyl-[acyl-carrier protein] + proton + Nicotinamide adenine dinucleotide phosphate - reduced ⇌ (R)-3-Hydroxytetradecanoyl-[acyl-carrier protein] + Nicotinamide adenine dinucleotide phosphate | cytosol | 1.1.1.100 | EC253486_RS16725 | -
3HAD140: 3-hydroxyacyl-[acyl-carrier-protein] dehydratase (n-C14:0) | (R)-3-Hydroxytetradecanoyl-[acyl-carrier protein] → Water + trans-Tetradec-2-enoyl-[acyl-carrier protein] | cytosol | 4.2.1.59 | - | -
EAR140x: enoyl-[acyl-carrier-protein] reductase (NADH) (n-C14:0) | proton + Nicotinamide adenine dinucleotide - reduced + trans-Tetradec-2-enoyl-[acyl-carrier protein] → Myristoyl-ACP (n-C14:0ACP) + Nicotinamide adenine dinucleotide | cytosol | 1.3.1.9 | EC253486_RS15445 | -
3OAS160: 3-oxoacyl-[acyl-carrier-protein] synthase (n-C16:0) | proton + Malonyl-[acyl-carrier protein] + Myristoyl-ACP (n-C14:0ACP) → 3-Oxohexadecanoyl-[acyl-carrier protein] + acyl carrier protein + Carbon dioxide | cytosol | 2.3.1.41 | (EC253486_RS16735 and EC253486_RS16715) or EC253486_RS09775 | -
3OAR160: 3-oxoacyl-[acyl-carrier-protein] reductase (n-C16:0) | 3-Oxohexadecanoyl-[acyl-carrier protein] + proton + Nicotinamide adenine dinucleotide phosphate - reduced ⇌ R-3-hydroxypalmitoyl-[acyl-carrier protein] + Nicotinamide adenine dinucleotide phosphate | cytosol | 1.1.1.100 | EC253486_RS16725 | -
3HAD160: 3-hydroxyacyl-[acyl-carrier-protein] dehydratase (n-C16:0) | R-3-hydroxypalmitoyl-[acyl-carrier protein] → Water + trans-Hexadec-2-enoyl-[acyl-carrier protein] | cytosol | 4.2.1.59 | - | -
EAR160x: enoyl-[acyl-carrier-protein] reductase (NADH) (n-C16:0) | proton + Nicotinamide adenine dinucleotide - reduced + trans-Hexadec-2-enoyl-[acyl-carrier protein] → Nicotinamide adenine dinucleotide + Palmitoyl-ACP (n-C16:0ACP) | cytosol | 1.3.1.9 | EC253486_RS15445 | -
3OAS180: 3-oxoacyl-[acyl-carrier-protein] synthase (n-C18:0) | proton + Malonyl-[acyl-carrier protein] + Palmitoyl-ACP (n-C16:0ACP) → 3-Oxooctadecanoyl-[acyl-carrier protein] + acyl carrier protein + Carbon dioxide | cytosol | 2.3.1.41 | EC253486_RS16735 and EC253486_RS16715 | -
3OAR180: 3-oxoacyl-[acyl-carrier-protein] reductase (n-C18:0) | 3-Oxooctadecanoyl-[acyl-carrier protein] + proton + Nicotinamide adenine dinucleotide phosphate - reduced ⇌ (R)-3-Hydroxyoctadecanoyl-[acyl-carrier protein] + Nicotinamide adenine dinucleotide phosphate | cytosol | 1.1.1.100 | EC253486_RS16725 | -
3HAD180: 3-hydroxyacyl-[acyl-carrier-protein] dehydratase (n-C18:0) | (R)-3-Hydroxyoctadecanoyl-[acyl-carrier protein] → Water + trans-octadec-2-enoyl-[acyl-carrier protein] | cytosol | 4.2.1.59 | - | -
EAR180x: enoyl-[acyl-carrier-protein] reductase (NADH) (n-C18:0) | proton + Nicotinamide adenine dinucleotide - reduced + trans-octadec-2-enoyl-[acyl-carrier protein] → Nicotinamide adenine dinucleotide + Octadecanoyl-ACP (n-C18:0ACP) | cytosol | 1.3.1.9 | EC253486_RS15445 | -
RE0578C: Palmitoyl Coenzyme A Hydrolase | docosanoylcoa + Water ⇌ Coenzyme A + Behenic acid + proton | cytosol | - | EC253486_RS10655 or EC253486_RS20790 | -
RE0579C: Palmitoyl Coenzyme A Hydrolase | Water + tetracosanoyl-CoA (n-C24:0CoA) ⇌ Coenzyme A + proton + lignocerate | cytosol | 3.1.2.2 | EC253486_RS10655 or EC253486_RS20790 | -
RE3237C: RE3237 | Water + nervonyl coenzyme A ⇌ Coenzyme A + proton + nervonate | cytosol | - | EC253486_RS10655 or EC253486_RS20790 | -
RE3238C: RE3238 | 11-cis-eicosenoyl-CoA + Water ⇌ Eicosenoic acid + Coenzyme A + proton | cytosol | - | EC253486_RS20790 or EC253486_RS10655 | -
RE3239C: RE3239 | cis-13-docosenoyl-CoA + Water ⇌ Coenzyme A + docosenoic acid (C22:1) + proton | cytosol | - | EC253486_RS10655 or EC253486_RS20790 | -